Biosynthesis of amino acids - Rhodococcus pyridinivorans TG9
KEGG pathway rby01230
Organism: Rhodococcus pyridinivorans TG9 (Prokaryotes > Bacteria > Actinomycetota > Rhodococcus)
Derived from the reference map by orthology, which does not show that the pathway is active here.
Class: Pathway map

Valine/isoleucine biosynthesis, pyruvate => valine / 2-oxobutanoate => isoleucine (module M00019, complete in this genome)
1. Pyruvate => (S)-2-Acetolactate. (S)-2-Acetolactate + CO2 <=> 2 Pyruvate (R00226, EC 2.2.1.6). Catalysed by acetolactate synthase I/II/III large subunit: CEJ39_17655; acetolactate synthase I/III small subunit: CEJ39_17650.
2. (S)-2-Acetolactate <=> 3-Hydroxy-3-methyl-2-oxobutanoic acid (R05071, EC 1.1.1.86). Catalysed by ketol-acid reductoisomerase: CEJ39_17645.
3. 3-Hydroxy-3-methyl-2-oxobutanoic acid => (R)-2,3-Dihydroxy-3-methylbutanoate. (R)-2,3-Dihydroxy-3-methylbutanoate + NADP+ <=> 3-Hydroxy-3-methyl-2-oxobutanoic acid + NADPH + H+ (R04440, EC 1.1.1.86). Catalysed by ketol-acid reductoisomerase: CEJ39_17645.
Alternative to steps 2-3: (S)-2-Acetolactate => (R)-2,3-Dihydroxy-3-methylbutanoate. (R)-2,3-Dihydroxy-3-methylbutanoate + NADP+ <=> (S)-2-Acetolactate + NADPH + H+ (R04439, EC 1.1.1.86). Catalysed by ketol-acid reductoisomerase: CEJ39_17645.
4. (R)-2,3-Dihydroxy-3-methylbutanoate => 3-Methyl-2-oxobutanoic acid. (R)-2,3-Dihydroxy-3-methylbutanoate <=> 3-Methyl-2-oxobutanoic acid + H2O (R04441, EC 4.2.1.9). Catalysed by dihydroxy-acid dehydratase: CEJ39_17665, ilvD (CEJ39_23105).
5. 3-Methyl-2-oxobutanoic acid <=> L-Valine. L-Valine + 2-Oxoglutarate <=> 3-Methyl-2-oxobutanoic acid + L-Glutamate (R01214, EC 2.6.1.42). Catalysed by branched-chain amino acid aminotransferase: CEJ39_16675.
6. New starting compound: 2-Oxobutanoate => (S)-2-Aceto-2-hydroxybutanoate. Pyruvate + 2-Oxobutanoate <=> (S)-2-Aceto-2-hydroxybutanoate + CO2 (R08648, EC 2.2.1.6). Catalysed by acetolactate synthase I/II/III large subunit: CEJ39_17655; acetolactate synthase I/III small subunit: CEJ39_17650.
7. (S)-2-Aceto-2-hydroxybutanoate <=> (R)-3-Hydroxy-3-methyl-2-oxopentanoate (R05069, EC 1.1.1.86). Catalysed by ketol-acid reductoisomerase: CEJ39_17645.
8. (R)-3-Hydroxy-3-methyl-2-oxopentanoate => (R)-2,3-Dihydroxy-3-methylpentanoate. (R)-2,3-Dihydroxy-3-methylpentanoate + NADP+ <=> (R)-3-Hydroxy-3-methyl-2-oxopentanoate + NADPH + H+ (R05068, EC 1.1.1.86). Catalysed by ketol-acid reductoisomerase: CEJ39_17645.
9. (R)-2,3-Dihydroxy-3-methylpentanoate => (S)-3-Methyl-2-oxopentanoic acid. (R)-2,3-Dihydroxy-3-methylpentanoate <=> (S)-3-Methyl-2-oxopentanoic acid + H2O (R05070, EC 4.2.1.9). Catalysed by dihydroxy-acid dehydratase: CEJ39_17665, ilvD.
10. (S)-3-Methyl-2-oxopentanoic acid <=> L-Isoleucine. L-Isoleucine + 2-Oxoglutarate <=> (S)-3-Methyl-2-oxopentanoic acid + L-Glutamate (R02199, EC 2.6.1.42). Catalysed by branched-chain amino acid aminotransferase: CEJ39_16675.

Lysine biosynthesis, succinyl-DAP pathway, aspartate => lysine (module M00016, complete in this genome)
1. L-Aspartate => 4-Phospho-L-aspartate. ATP + L-Aspartate <=> ADP + 4-Phospho-L-aspartate (R00480, EC 2.7.2.4). Catalysed by aspartate kinase: CEJ39_04670.
2. 4-Phospho-L-aspartate => L-Aspartate 4-semialdehyde. L-Aspartate 4-semialdehyde + Orthophosphate + NADP+ <=> 4-Phospho-L-aspartate + NADPH + H+ (R02291, EC 1.2.1.11). Catalysed by aspartate-semialdehyde dehydrogenase: CEJ39_04675.
3. L-Aspartate 4-semialdehyde => (2S,4S)-4-Hydroxy-2,3,4,5-tetrahydrodipicolinate. L-Aspartate 4-semialdehyde + Pyruvate <=> (2S,4S)-4-Hydroxy-2,3,4,5-tetrahydrodipicolinate + H2O (R10147, EC 4.3.3.7). Catalysed by 4-hydroxy-tetrahydrodipicolinate synthase: dapA (CEJ39_12185).
4. (2S,4S)-4-Hydroxy-2,3,4,5-tetrahydrodipicolinate => 2,3,4,5-Tetrahydrodipicolinate. 2,3,4,5-Tetrahydrodipicolinate + NAD+ + H2O <=> (2S,4S)-4-Hydroxy-2,3,4,5-tetrahydrodipicolinate + NADH + H+ (R04198, EC 1.17.1.8). Catalysed by 4-hydroxy-tetrahydrodipicolinate reductase: CEJ39_12155. Alternatively: 2,3,4,5-Tetrahydrodipicolinate + NADP+ + H2O <=> (2S,4S)-4-Hydroxy-2,3,4,5-tetrahydrodipicolinate + NADPH + H+ (R04199, EC 1.17.1.8). Catalysed by 4-hydroxy-tetrahydrodipicolinate reductase: CEJ39_12155.
5. 2,3,4,5-Tetrahydrodipicolinate => N-Succinyl-2-L-amino-6-oxoheptanedioate. Succinyl-CoA + 2,3,4,5-Tetrahydrodipicolinate + H2O <=> CoA + N-Succinyl-2-L-amino-6-oxoheptanedioate (R04365, EC 2.3.1.117). Catalysed by 2,3,4,5-tetrahydropyridine-2,6-dicarboxylate N-succinyltransferase: dapD (CEJ39_09070).
6. N-Succinyl-2-L-amino-6-oxoheptanedioate => N-Succinyl-LL-2,6-diaminoheptanedioate. N-Succinyl-LL-2,6-diaminoheptanedioate + 2-Oxoglutarate <=> N-Succinyl-2-L-amino-6-oxoheptanedioate + L-Glutamate (R04475, EC 2.6.1.17). Catalysed by acetylornithine/N-succinyldiaminopimelate aminotransferase: CEJ39_15520; N-succinyldiaminopimelate aminotransferase: CEJ39_06845.
7. N-Succinyl-LL-2,6-diaminoheptanedioate => LL-2,6-Diaminoheptanedioate. N-Succinyl-LL-2,6-diaminoheptanedioate + H2O <=> Succinate + LL-2,6-Diaminoheptanedioate (R02734, EC 3.5.1.18). Catalysed by succinyl-diaminopimelate desuccinylase: CEJ39_09075.
8. LL-2,6-Diaminoheptanedioate <=> meso-2,6-Diaminoheptanedioate (R02735, EC 5.1.1.7). Catalysed by diaminopimelate epimerase: dapF (CEJ39_11635), CEJ39_12325.
9. meso-2,6-Diaminoheptanedioate => L-Lysine. meso-2,6-Diaminoheptanedioate <=> L-Lysine + CO2 (R00451, EC 4.1.1.20). Catalysed by diaminopimelate decarboxylase: lysA (CEJ39_10480).

Methionine biosynthesis, aspartate => homoserine => methionine (module M00017, complete in this genome)
1. L-Aspartate => 4-Phospho-L-aspartate. Reaction R00480 (CEJ39_04670), as in step 1 of module M00016.
2. 4-Phospho-L-aspartate => L-Aspartate 4-semialdehyde. Reaction R02291 (CEJ39_04675), as in step 2 of module M00016.
3. L-Aspartate 4-semialdehyde => L-Homoserine. L-Homoserine + NAD+ <=> L-Aspartate 4-semialdehyde + NADH + H+ (R01773, EC 1.1.1.3). Catalysed by homoserine dehydrogenase: CEJ39_10485. Alternatively: L-Homoserine + NADP+ <=> L-Aspartate 4-semialdehyde + NADPH + H+ (R01775, EC 1.1.1.3). Catalysed by homoserine dehydrogenase: CEJ39_10485.
4. L-Homoserine => O-Succinyl-L-homoserine. Succinyl-CoA + L-Homoserine <=> CoA + O-Succinyl-L-homoserine (R01777, EC 2.3.1.46). Catalysed by homoserine O-acetyltransferase/O-succinyltransferase: CEJ39_00250, CEJ39_18980.
5. O-Succinyl-L-homoserine => L-Cystathionine. O-Succinyl-L-homoserine + L-Cysteine <=> L-Cystathionine + Succinate (R03260, EC 2.5.1.48). Catalysed by cystathionine gamma-synthase: CEJ39_08270.
6. From the product of step 3: L-Homoserine => O-Phospho-L-homoserine. ATP + L-Homoserine <=> ADP + O-Phospho-L-homoserine (R01771, EC 2.7.1.39). Catalysed by homoserine kinase: CEJ39_10495.
7. O-Phospho-L-homoserine => L-Cystathionine. Reaction R13363. No gene is listed for this step.
8. L-Cystathionine => L-Homocysteine. L-Cystathionine + H2O <=> L-Homocysteine + Ammonia + Pyruvate (R01286, EC 4.4.1.13). Catalysed by cysteine-S-conjugate beta-lyase: CEJ39_22130.
9. L-Homocysteine => L-Methionine. 5-Methyltetrahydrofolate + L-Homocysteine <=> Tetrahydrofolate + L-Methionine (R00946, EC 2.1.1.13). Catalysed by 5-methyltetrahydrofolate--homocysteine methyltransferase: metH (CEJ39_14720). Alternatively: 5-Methyltetrahydropteroyltri-L-glutamate + L-Homocysteine <=> Tetrahydropteroyltri-L-glutamate + L-Methionine (R04405, EC 2.1.1.14). Catalysed by 5-methyltetrahydropteroyltriglutamate--homocysteine methyltransferase: CEJ39_20625, CEJ39_21235, CEJ39_21240.

Histidine biosynthesis, PRPP => histidine (module M00026, complete in this genome)
1. 5-Phospho-alpha-D-ribose 1-diphosphate => 1-(5-Phospho-D-ribosyl)-ATP. 1-(5-Phospho-D-ribosyl)-ATP + Diphosphate <=> ATP + 5-Phospho-alpha-D-ribose 1-diphosphate (R01071, EC 2.4.2.17). Catalysed by ATP phosphoribosyltransferase: CEJ39_14745.
2. 1-(5-Phospho-D-ribosyl)-ATP => Phosphoribosyl-AMP. 1-(5-Phospho-D-ribosyl)-ATP + H2O <=> Phosphoribosyl-AMP + Diphosphate (R04035, EC 3.6.1.31). Catalysed by phosphoribosyl-ATP pyrophosphohydrolase: CEJ39_14740.
3. Phosphoribosyl-AMP => 5-(5-Phospho-D-ribosylaminoformimino)-1-(5-phosphoribosyl)-imidazole-4-carboxamide. Phosphoribosyl-AMP + H2O <=> 5-(5-Phospho-D-ribosylaminoformimino)-1-(5-phosphoribosyl)-imidazole-4-carboxamide (R04037, EC 3.5.4.19). Catalysed by phosphoribosyl-AMP cyclohydrolase: CEJ39_16020.
4. 5-(5-Phospho-D-ribosylaminoformimino)-1-(5-phosphoribosyl)-imidazole-4-carboxamide <=> N-(5'-Phospho-D-1'-ribulosylformimino)-5-amino-1-(5''-phospho-D-ribosyl)-4-imidazolecarboxamide (R04640, EC 5.3.1.16). Catalysed by phosphoribosyl isomerase A: CEJ39_16035.
5. N-(5'-Phospho-D-1'-ribulosylformimino)-5-amino-1-(5''-phospho-D-ribosyl)-4-imidazolecarboxamide => D-erythro-1-(Imidazol-4-yl)glycerol 3-phosphate. N-(5'-Phospho-D-1'-ribulosylformimino)-5-amino-1-(5''-phospho-D-ribosyl)-4-imidazolecarboxamide + L-Glutamine <=> D-erythro-1-(Imidazol-4-yl)glycerol 3-phosphate + 1-(5'-Phosphoribosyl)-5-amino-4-imidazolecarboxamide + L-Glutamate (R04558, EC 4.3.2.10). Catalysed by imidazole glycerol-phosphate synthase subunit HisF: CEJ39_16025; imidazole glycerol-phosphate synthase subunit HisH: hisH (CEJ39_16055).
6. D-erythro-1-(Imidazol-4-yl)glycerol 3-phosphate => 3-(Imidazol-4-yl)-2-oxopropyl phosphate. D-erythro-1-(Imidazol-4-yl)glycerol 3-phosphate <=> 3-(Imidazol-4-yl)-2-oxopropyl phosphate + H2O (R03457, EC 4.2.1.19). Catalysed by imidazoleglycerol-phosphate dehydratase: CEJ39_16065.
7. 3-(Imidazol-4-yl)-2-oxopropyl phosphate => L-Histidinol phosphate. L-Histidinol phosphate + 2-Oxoglutarate <=> 3-(Imidazol-4-yl)-2-oxopropyl phosphate + L-Glutamate (R03243, EC 2.6.1.9). Catalysed by histidinol-phosphate aminotransferase: hisC (CEJ39_04105), CEJ39_16070.
8. L-Histidinol phosphate => L-Histidinol. L-Histidinol phosphate + H2O <=> L-Histidinol + Orthophosphate (R03013, EC 3.1.3.15). Catalysed by histidinol-phosphatase: hisN (CEJ39_18175).
9. L-Histidinol => L-Histidinal. L-Histidinol + NAD+ <=> L-Histidinal + NADH + H+ (R03012, EC 1.1.1.23). Catalysed by histidinol dehydrogenase: hisD (CEJ39_16075).
10. L-Histidinal => L-Histidine. L-Histidinal + H2O + NAD+ <=> L-Histidine + NADH + H+ (R01163, EC 1.1.1.23). Catalysed by histidinol dehydrogenase: hisD.

Glycolysis, core module involving three-carbon compounds (module M00002, complete in this genome)
1. Glycerone phosphate <=> D-Glyceraldehyde 3-phosphate. D-Glyceraldehyde 3-phosphate <=> Glycerone phosphate (R01015, EC 5.3.1.1). Catalysed by triosephosphate isomerase (TIM): CEJ39_13235.
2. D-Glyceraldehyde 3-phosphate <=> 3-Phospho-D-glyceroyl phosphate. D-Glyceraldehyde 3-phosphate + Orthophosphate + NAD+ <=> 3-Phospho-D-glyceroyl phosphate + NADH + H+ (R01061, EC 1.2.1.12, 1.2.1.59). Catalysed by glyceraldehyde 3-phosphate dehydrogenase (phosphorylating): gap (CEJ39_13225), gap (CEJ39_14285); glyceraldehyde-3-phosphate dehydrogenase (NAD(P)+) (phosphorylating): CEJ39_01370. Alternatively: D-Glyceraldehyde 3-phosphate + Orthophosphate + NADP+ <=> 3-Phospho-D-glyceroyl phosphate + NADPH + H+ (R01063, EC 1.2.1.59). Catalysed by glyceraldehyde-3-phosphate dehydrogenase (NAD(P)+) (phosphorylating): CEJ39_01370.
3. 3-Phospho-D-glyceroyl phosphate <=> 3-Phospho-D-glycerate. ATP + 3-Phospho-D-glycerate <=> ADP + 3-Phospho-D-glyceroyl phosphate (R01512, EC 2.7.2.3). Catalysed by phosphoglycerate kinase: pgk (CEJ39_13230).
4. 3-Phospho-D-glycerate <=> 2-Phospho-D-glycerate. 2-Phospho-D-glycerate <=> 3-Phospho-D-glycerate (R01518, EC 5.4.2.11). Catalysed by 2,3-bisphosphoglycerate-dependent phosphoglycerate mutase: CEJ39_20335.
5. 2-Phospho-D-glycerate <=> Phosphoenolpyruvate. 2-Phospho-D-glycerate <=> Phosphoenolpyruvate + H2O (R00658, EC 4.2.1.11). Catalysed by enolase 1/2/3: CEJ39_08170.
6. Phosphoenolpyruvate => Pyruvate. ATP + Pyruvate <=> ADP + Phosphoenolpyruvate (R00200, EC 2.7.1.40). Catalysed by pyruvate kinase: pyk (CEJ39_15965).

Shikimate pathway, phosphoenolpyruvate + erythrose-4P => chorismate (module M00022, complete in this genome)
1. Phosphoenolpyruvate + D-Erythrose 4-phosphate => 2-Dehydro-3-deoxy-D-arabino-heptonate 7-phosphate. Phosphoenolpyruvate + D-Erythrose 4-phosphate + H2O <=> 2-Dehydro-3-deoxy-D-arabino-heptonate 7-phosphate + Orthophosphate (R01826, EC 2.5.1.54). Catalysed by 3-deoxy-7-phosphoheptulonate synthase: CEJ39_06825, CEJ39_16520.
2. 2-Dehydro-3-deoxy-D-arabino-heptonate 7-phosphate => 3-Dehydroquinate. 2-Dehydro-3-deoxy-D-arabino-heptonate 7-phosphate <=> 3-Dehydroquinate + Orthophosphate (R03083, EC 4.2.3.4). Catalysed by 3-dehydroquinate synthase: CEJ39_13025.
3. 3-Dehydroquinate => 3-Dehydroshikimate. 3-Dehydroquinate <=> 3-Dehydroshikimate + H2O (R03084, EC 4.2.1.10). Catalysed by 3-dehydroquinate dehydratase I: CEJ39_22330; 3-dehydroquinate dehydratase II: aroQ (CEJ39_20800).
4. 3-Dehydroshikimate => Shikimate. Reaction R02413. No gene is listed for this step.
5. Shikimate => Shikimate 3-phosphate. ATP + Shikimate <=> ADP + Shikimate 3-phosphate (R02412, EC 2.7.1.71). Catalysed by shikimate kinase: CEJ39_13020.
6. Shikimate 3-phosphate => 5-O-(1-Carboxyvinyl)-3-phosphoshikimate. Phosphoenolpyruvate + Shikimate 3-phosphate <=> Orthophosphate + 5-O-(1-Carboxyvinyl)-3-phosphoshikimate (R03460, EC 2.5.1.19). Catalysed by 3-phosphoshikimate 1-carboxyvinyltransferase: aroA (CEJ39_18430).
7. 5-O-(1-Carboxyvinyl)-3-phosphoshikimate => Chorismate. 5-O-(1-Carboxyvinyl)-3-phosphoshikimate <=> Chorismate + Orthophosphate (R01714, EC 4.2.3.5). Catalysed by chorismate synthase: CEJ39_13015.

Ornithine biosynthesis, glutamate => ornithine (module M00028, complete in this genome)
1. L-Glutamate => N-Acetyl-L-glutamate. Acetyl-CoA + L-Glutamate <=> CoA + N-Acetyl-L-glutamate (R00259, EC 2.3.1.1). Catalysed by amino-acid N-acetyltransferase: CEJ39_12215; glutamate N-acetyltransferase / amino-acid N-acetyltransferase: CEJ39_15530; N-acetylglutamate synthase: CEJ39_20960.
2. N-Acetyl-L-glutamate => N-Acetyl-L-glutamate 5-phosphate. ATP + N-Acetyl-L-glutamate <=> ADP + N-Acetyl-L-glutamate 5-phosphate (R02649, EC 2.7.2.8). Catalysed by acetylglutamate kinase: argB (CEJ39_15525).
3. N-Acetyl-L-glutamate 5-phosphate => N-Acetyl-L-glutamate 5-semialdehyde. N-Acetyl-L-glutamate 5-semialdehyde + Orthophosphate + NADP+ <=> N-Acetyl-L-glutamate 5-phosphate + NADPH + H+ (R03443, EC 1.2.1.38). Catalysed by N-acetyl-gamma-glutamyl-phosphate reductase: argC (CEJ39_11640), CEJ39_15535.
4. N-Acetyl-L-glutamate 5-semialdehyde => N-Acetylornithine. N-Acetylornithine + 2-Oxoglutarate <=> N-Acetyl-L-glutamate 5-semialdehyde + L-Glutamate (R02283, EC 2.6.1.11). Catalysed by acetylornithine/N-succinyldiaminopimelate aminotransferase: CEJ39_15520.
5. N-Acetylornithine => L-Ornithine. N-Acetylornithine + L-Glutamate <=> L-Ornithine + N-Acetyl-L-glutamate (R02282, EC 2.3.1.35). Catalysed by glutamate N-acetyltransferase / amino-acid N-acetyltransferase: CEJ39_15530.

Pentose phosphate pathway, non-oxidative phase, fructose-6P => ribose-5P (module M00007, complete in this genome)
1. D-Fructose 6-phosphate + D-Glyceraldehyde 3-phosphate <=> D-Erythrose 4-phosphate + D-Xylulose 5-phosphate (R01067, EC 2.2.1.1). Catalysed by transketolase: CEJ39_13300.
2. D-Erythrose 4-phosphate + D-Fructose 6-phosphate <=> Sedoheptulose 7-phosphate + D-Glyceraldehyde 3-phosphate. Sedoheptulose 7-phosphate + D-Glyceraldehyde 3-phosphate <=> D-Erythrose 4-phosphate + D-Fructose 6-phosphate (R08575, EC 2.2.1.2). Catalysed by transaldolase: tal (CEJ39_13295).
3. Sedoheptulose 7-phosphate + D-Glyceraldehyde 3-phosphate <=> D-Ribose 5-phosphate + D-Xylulose 5-phosphate (R01641, EC 2.2.1.1). Catalysed by transketolase: CEJ39_13300.
4. D-Xylulose 5-phosphate <=> D-Ribulose 5-phosphate. D-Ribulose 5-phosphate <=> D-Xylulose 5-phosphate (R01529, EC 5.1.3.1). Catalysed by ribulose-phosphate 3-epimerase: rpe (CEJ39_13175).
5. D-Ribulose 5-phosphate <=> D-Ribose 5-phosphate. D-Ribose 5-phosphate <=> D-Ribulose 5-phosphate (R01056, EC 5.3.1.6). Catalysed by ribose 5-phosphate isomerase B: CEJ39_11135.

Serine biosynthesis, glycerate-3P => serine (module M00020, complete in this genome)
1. 3-Phospho-D-glycerate <=> 3-Phosphonooxypyruvate. 3-Phospho-D-glycerate + NAD+ <=> 3-Phosphonooxypyruvate + NADH + H+ (R01513, EC 1.1.1.95). Catalysed by D-3-phosphoglycerate dehydrogenase / 2-oxoglutarate reductase: CEJ39_17635.
2. 3-Phosphonooxypyruvate <=> O-Phospho-L-serine. O-Phospho-L-serine + 2-Oxoglutarate <=> 3-Phosphonooxypyruvate + L-Glutamate (R04173, EC 2.6.1.52). Catalysed by phosphoserine aminotransferase: CEJ39_07140.
3. O-Phospho-L-serine => L-Serine. O-Phospho-L-serine + H2O <=> L-Serine + Orthophosphate (R00582, EC 3.1.3.3). Catalysed by phosphoserine phosphatase: serB (CEJ39_17880).

Citrate cycle, first carbon oxidation, oxaloacetate => 2-oxoglutarate (module M00010, complete in this genome)
1. Oxaloacetate + Acetyl-CoA => Citrate. Citrate + CoA <=> Acetyl-CoA + H2O + Oxaloacetate (R00351, EC 2.3.3.1). Catalysed by citrate synthase: CEJ39_07145, CEJ39_07175.
2. Citrate => Isocitrate. Citrate <=> cis-Aconitate + H2O (R01325, EC 4.2.1.3). Catalysed by aconitate hydratase: acnA (CEJ39_09750), acnA (CEJ39_13400). Then: Isocitrate <=> cis-Aconitate + H2O (R01900, EC 4.2.1.3). Catalysed by aconitate hydratase: acnA. Alternatively: Citrate <=> Isocitrate (R01324, EC 4.2.1.3). Catalysed by aconitate hydratase: acnA.
3. Isocitrate => 2-Oxoglutarate. Isocitrate + NADP+ <=> Oxalosuccinate + NADPH + H+ (R01899, EC 1.1.1.42). Catalysed by isocitrate dehydrogenase: CEJ39_13955, CEJ39_18975. Then: Oxalosuccinate <=> 2-Oxoglutarate + CO2 (R00268, EC 1.1.1.42). Catalysed by isocitrate dehydrogenase: CEJ39_13955, CEJ39_18975. Alternatively: Isocitrate + NADP+ <=> 2-Oxoglutarate + CO2 + NADPH + H+ (R00267, EC 1.1.1.42). Catalysed by isocitrate dehydrogenase: CEJ39_13955, CEJ39_18975.

Proline biosynthesis, glutamate => proline (module M00015, complete in this genome)
1. L-Glutamate => L-Glutamyl 5-phosphate. ATP + L-Glutamate <=> ADP + L-Glutamyl 5-phosphate (R00239, EC 2.7.2.11). Catalysed by glutamate 5-kinase: CEJ39_11405.
2. L-Glutamyl 5-phosphate => L-Glutamate 5-semialdehyde. L-Glutamate 5-semialdehyde + Orthophosphate + NADP+ <=> L-Glutamyl 5-phosphate + NADPH + H+ (R03313, EC 1.2.1.41). Catalysed by glutamate-5-semialdehyde dehydrogenase: CEJ39_17535.
3. L-Glutamate 5-semialdehyde => (S)-1-Pyrroline-5-carboxylate. L-Glutamate 5-semialdehyde <=> (S)-1-Pyrroline-5-carboxylate + H2O (R03314). Non-enzymatic.
4. (S)-1-Pyrroline-5-carboxylate => L-Proline. L-Proline + NADP+ <=> (S)-1-Pyrroline-5-carboxylate + NADPH + H+ (R01251, EC 1.5.1.2). Catalysed by pyrroline-5-carboxylate reductase: CEJ39_20285.

Arginine biosynthesis, ornithine => arginine (module M00844, complete in this genome)
1. Carbamoyl phosphate + L-Ornithine => L-Citrulline. Carbamoyl phosphate + L-Ornithine <=> Orthophosphate + L-Citrulline (R01398, EC 2.1.3.3). Catalysed by ornithine carbamoyltransferase: argF (CEJ39_15515).
2. L-Citrulline + L-Aspartate => N-(L-Arginino)succinate. ATP + L-Citrulline + L-Aspartate <=> AMP + Diphosphate + N-(L-Arginino)succinate (R01954, EC 6.3.4.5). Catalysed by argininosuccinate synthase: CEJ39_15505.
3. N-(L-Arginino)succinate => L-Arginine + Fumarate. N-(L-Arginino)succinate <=> Fumarate + L-Arginine (R01086, EC 4.3.2.1). Catalysed by argininosuccinate lyase: argH (CEJ39_15500).

Cysteine biosynthesis, serine => cysteine (module M00021, complete in this genome)
1. L-Serine => O-Acetyl-L-serine. L-Serine + Acetyl-CoA <=> O-Acetyl-L-serine + CoA (R00586, EC 2.3.1.30). Catalysed by serine O-acetyltransferase: cysE (CEJ39_22485).
2. O-Acetyl-L-serine + Hydrogen sulfide => L-Cysteine. O-Acetyl-L-serine + Hydrogen sulfide <=> L-Cysteine + Acetate (R00897, EC 2.5.1.47). Catalysed by cysteine synthase: CEJ39_20160, cysK (CEJ39_22490).

Cysteine biosynthesis, homocysteine + serine => cysteine (module M00338, complete in this genome)
1. L-Serine + L-Homocysteine => L-Cystathionine. L-Serine + L-Homocysteine <=> L-Cystathionine + H2O (R01290, EC 4.2.1.22). Catalysed by cystathionine beta-synthase: CEJ39_08265.
2. L-Cystathionine => L-Cysteine. L-Cystathionine + H2O <=> L-Cysteine + Ammonia + 2-Oxobutanoate (R01001, EC 4.4.1.1). Catalysed by cystathionine gamma-lyase: CEJ39_17545.

Tryptophan biosynthesis, chorismate => tryptophan (module M00023, partly present)
1. Chorismate => Anthranilate. Chorismate + Ammonia <=> Anthranilate + Pyruvate + H2O (R00985, EC 4.1.3.27). Catalysed by anthranilate synthase component I: CEJ39_16000. Alternatively: Chorismate + L-Glutamine <=> Anthranilate + Pyruvate + L-Glutamate (R00986, EC 4.1.3.27). Catalysed by anthranilate synthase component I: CEJ39_16000.
2. Anthranilate => N-(5-Phospho-D-ribosyl)anthranilate. N-(5-Phospho-D-ribosyl)anthranilate + Diphosphate <=> Anthranilate + 5-Phospho-alpha-D-ribose 1-diphosphate (R01073, EC 2.4.2.18). Catalysed by anthranilate phosphoribosyltransferase: trpD (CEJ39_16590).
3. N-(5-Phospho-D-ribosyl)anthranilate <=> 1-(2-Carboxyphenylamino)-1-deoxy-D-ribulose 5-phosphate (R03509, EC 5.3.1.24). Catalysed by phosphoribosylanthranilate isomerase: CEJ39_02375; phosphoribosyl isomerase A: CEJ39_16035.
4. 1-(2-Carboxyphenylamino)-1-deoxy-D-ribulose 5-phosphate => Indoleglycerol phosphate. 1-(2-Carboxyphenylamino)-1-deoxy-D-ribulose 5-phosphate <=> Indoleglycerol phosphate + CO2 + H2O (R03508, EC 4.1.1.48). Catalysed by indole-3-glycerol phosphate synthase: CEJ39_15990.
5. Indoleglycerol phosphate => L-Tryptophan. L-Serine + Indoleglycerol phosphate <=> L-Tryptophan + D-Glyceraldehyde 3-phosphate + H2O (R02722, EC 4.2.1.20). Catalysed by tryptophan synthase alpha chain: CEJ39_15980; tryptophan synthase beta chain: trpB (CEJ39_15985).

Phenylalanine biosynthesis, chorismate => phenylpyruvate => phenylalanine (module M00024, partly present)
1. Chorismate <=> Prephenate (R01715, EC 5.4.99.5). Catalysed by chorismate mutase: CEJ39_07655, CEJ39_10165.
2. Prephenate => Phenylpyruvate. Prephenate <=> Phenylpyruvate + H2O + CO2 (R01373, EC 4.2.1.51). Catalysed by prephenate dehydratase: CEJ39_03665.
3. Phenylpyruvate => L-Phenylalanine. L-Phenylalanine + 2-Oxoglutarate <=> Phenylpyruvate + L-Glutamate (R00694, EC 2.6.1.9). Catalysed by histidinol-phosphate aminotransferase: hisC, CEJ39_16070.

Tyrosine biosynthesis, chorismate => HPP => tyrosine (module M00025, partly present)
1. Chorismate => Prephenate. Reaction R01715 (CEJ39_07655, CEJ39_10165), as in step 1 of module M00024.
2. Prephenate => 3-(4-Hydroxyphenyl)pyruvate. Prephenate + NAD+ <=> 3-(4-Hydroxyphenyl)pyruvate + CO2 + NADH + H+ (R01728, EC 1.3.1.12). Catalysed by prephenate dehydrogenase: CEJ39_04180.
3. 3-(4-Hydroxyphenyl)pyruvate => L-Tyrosine. L-Tyrosine + 2-Oxoglutarate <=> 3-(4-Hydroxyphenyl)pyruvate + L-Glutamate (R00734, EC 2.6.1.9). Catalysed by histidinol-phosphate aminotransferase: hisC, CEJ39_16070.

Isoleucine biosynthesis, pyruvate => 2-oxobutanoate (module M00535, partly present)
1. Pyruvate => (R)-2-Methylmalate. Reaction R07399. No gene is listed for this step.
2. (R)-2-Methylmalate => 2-Methylmaleate. (R)-2-Methylmalate <=> 2-Methylmaleate + H2O (R03896, EC 4.2.1.35). Catalysed by 3-isopropylmalate/(R)-2-methylmalate dehydratase large subunit: leuC (CEJ39_17585); 3-isopropylmalate/(R)-2-methylmalate dehydratase small subunit: leuD (CEJ39_17580).
3. 2-Methylmaleate => D-erythro-3-Methylmalate. 2-Methylmaleate + H2O <=> D-erythro-3-Methylmalate (R03898, EC 4.2.1.35). Catalysed by 3-isopropylmalate/(R)-2-methylmalate dehydratase large subunit: leuC; 3-isopropylmalate/(R)-2-methylmalate dehydratase small subunit: leuD.
4. D-erythro-3-Methylmalate => 2-Oxobutanoate. 2-Oxobutanoate + CO2 + NADH + H+ <=> D-erythro-3-Methylmalate + NAD+ (R00994, EC 1.1.1.85). Catalysed by 3-isopropylmalate dehydrogenase: CEJ39_15730, CEJ39_17630.

Formaldehyde assimilation, ribulose monophosphate pathway (module M00345, partly present)
1. D-Ribulose 5-phosphate + Formaldehyde <=> D-arabino-Hex-3-ulose 6-phosphate. Reaction R05338. No gene is listed for this step.
2. D-arabino-Hex-3-ulose 6-phosphate <=> D-Fructose 6-phosphate. Reaction R05339. No gene is listed for this step.
3. D-Fructose 6-phosphate <=> D-Fructose 1,6-bisphosphate. ATP + D-Fructose 6-phosphate <=> ADP + D-Fructose 1,6-bisphosphate (R00756, EC 2.7.1.11). Catalysed by 6-phosphofructokinase 2: CEJ39_13165; ATP-dependent phosphofructokinase / diphosphate-dependent phosphofructokinase: CEJ39_17690.
4. D-Fructose 1,6-bisphosphate <=> D-Glyceraldehyde 3-phosphate. D-Fructose 1,6-bisphosphate <=> Glycerone phosphate + D-Glyceraldehyde 3-phosphate (R01068, EC 4.1.2.13). Catalysed by fructose-bisphosphate aldolase, class II: CEJ39_21390.

Further reactions
L-Threonine => 2-Oxobutanoate. L-Threonine <=> 2-Oxobutanoate + Ammonia (R00996, EC 4.3.1.19). Catalysed by threonine dehydratase: CEJ39_16295.
L-Methionine => S-Adenosyl-L-methionine. Orthophosphate + Diphosphate + S-Adenosyl-L-methionine <=> ATP + L-Methionine + H2O (R00177, EC 2.5.1.6). Catalysed by S-adenosylmethionine synthetase: CEJ39_13110.
S-Adenosyl-L-homocysteine => S-Ribosyl-L-homocysteine. S-Adenosyl-L-homocysteine + H2O <=> S-Ribosyl-L-homocysteine + Adenine (R00194, EC 3.2.2.9). Catalysed by adenosylhomocysteine nucleosidase: CEJ39_17965.
O-Phospho-L-homoserine => L-Threonine. O-Phospho-L-homoserine + H2O <=> L-Threonine + Orthophosphate (R01466, EC 4.2.3.1). Catalysed by threonine synthase: CEJ39_10490.
L-Arogenate => L-Phenylalanine. L-Arogenate <=> L-Phenylalanine + H2O + CO2 (R00691, EC 4.2.1.51). Catalysed by prephenate dehydratase: CEJ39_03665.
D-Ribose 5-phosphate => 5-Phospho-alpha-D-ribose 1-diphosphate. ATP + D-Ribose 5-phosphate <=> AMP + 5-Phospho-alpha-D-ribose 1-diphosphate (R01049, EC 2.7.6.1). Catalysed by ribose-phosphate pyrophosphokinase: CEJ39_08110.
L-Aspartate 4-semialdehyde => L-2,4-Diaminobutanoate. L-Glutamate + L-Aspartate 4-semialdehyde <=> 2-Oxoglutarate + L-2,4-Diaminobutanoate (R06977, EC 2.6.1.76). Catalysed by diaminobutyrate-2-oxoglutarate transaminase: ectB (CEJ39_11435).
Pyruvate => Oxaloacetate. ATP + Pyruvate + HCO3- <=> ADP + Orthophosphate + Oxaloacetate (R00344, EC 6.4.1.1). Catalysed by pyruvate carboxylase: CEJ39_11495.
3-Methyl-2-oxobutanoic acid => alpha-Isopropylmalate. alpha-Isopropylmalate + CoA <=> Acetyl-CoA + 3-Methyl-2-oxobutanoic acid + H2O (R01213, EC 2.3.3.13). Catalysed by 2-isopropylmalate synthase: leuA (CEJ39_04660).
alpha-Isopropylmalate => (2R,3S)-3-Isopropylmalate. (2R,3S)-3-Isopropylmalate <=> alpha-Isopropylmalate (R10170, EC 4.2.1.33). Catalysed by 3-isopropylmalate/(R)-2-methylmalate dehydratase large subunit: leuC; 3-isopropylmalate/(R)-2-methylmalate dehydratase small subunit: leuD.
(2R,3S)-3-Isopropylmalate => 4-Methyl-2-oxopentanoate. (2R,3S)-3-Isopropylmalate + NAD+ <=> 4-Methyl-2-oxopentanoate + CO2 + NADH + H+ (R10052, EC 1.1.1.85). Catalysed by 3-isopropylmalate dehydrogenase: CEJ39_15730, CEJ39_17630.
L-Aspartate => L-Asparagine. ATP + L-Aspartate + L-Glutamine + H2O <=> AMP + Diphosphate + L-Asparagine + L-Glutamate (R00578, EC 6.3.5.4). Catalysed by asparagine synthase (glutamine-hydrolysing): asnB (CEJ39_16640).
L-Glutamate => L-Glutamine. ATP + L-Glutamate + Ammonia <=> ADP + Orthophosphate + L-Glutamine (R00253, EC 6.3.1.2). Catalysed by glutamine synthetase: glnT (CEJ39_11290), glnA (CEJ39_16715), glnA (CEJ39_16740).
L-Glutamine => L-Glutamate. 2 L-Glutamate + NADP+ <=> L-Glutamine + 2-Oxoglutarate + NADPH + H+ (R00114, EC 1.4.1.13). Catalysed by glutamate synthase (NADPH) large chain: CEJ39_03275, CEJ39_10150; glutamate synthase (NADPH) small chain: gltD (CEJ39_03280).
Glycine <=> L-Serine. 5,10-Methylenetetrahydrofolate + Glycine + H2O <=> Tetrahydrofolate + L-Serine (R00945, EC 2.1.2.1). Catalysed by glycine hydroxymethyltransferase: CEJ39_08335.
L-Serine => Pyruvate. L-Serine <=> Pyruvate + Ammonia (R00220, EC 4.3.1.19). Catalysed by threonine dehydratase: CEJ39_16295.
2-Oxoglutarate <=> L-Glutamate. L-Alanine + 2-Oxoglutarate <=> Pyruvate + L-Glutamate (R00258, EC 2.6.1.2). Catalysed by alanine-synthesizing transaminase: CEJ39_21670.
(S)-1-Pyrroline-5-carboxylate => L-Proline. L-Proline + NAD+ <=> (S)-1-Pyrroline-5-carboxylate + NADH + H+ (R01248, EC 1.5.1.2). Catalysed by pyrroline-5-carboxylate reductase: CEJ39_20285.
O-Phospho-L-serine => L-Cysteine. O-Phospho-L-serine + Hydrogen sulfide <=> L-Cysteine + Orthophosphate (R07274, EC 2.5.1.47). Catalysed by cysteine synthase: CEJ39_20160, cysK.
L-Histidinol => L-Histidine. L-Histidinol + 2 NAD+ + H2O <=> L-Histidine + 2 NADH + 2 H+ (R01158, EC 1.1.1.23). Catalysed by histidinol dehydrogenase: hisD.
L-Leucine <=> 4-Methyl-2-oxopentanoate. L-Leucine + 2-Oxoglutarate <=> 4-Methyl-2-oxopentanoate + L-Glutamate (R01090, EC 2.6.1.42). Catalysed by branched-chain amino acid aminotransferase: CEJ39_16675.

Modules complete in this genome
Valine/isoleucine biosynthesis, pyruvate => valine / 2-oxobutanoate => isoleucine (M00019)
Serine biosynthesis, glycerate-3P => serine (M00020)
Cysteine biosynthesis, serine => cysteine (M00021)
Shikimate pathway, phosphoenolpyruvate + erythrose-4P => chorismate (M00022)
Histidine biosynthesis, PRPP => histidine (M00026)
Ornithine biosynthesis, glutamate => ornithine (M00028)
Ectoine biosynthesis, aspartate => ectoine (M00033)
Cysteine biosynthesis, homocysteine + serine => cysteine (M00338)
Citrate cycle, first carbon oxidation, oxaloacetate => 2-oxoglutarate (M00010)
Glycolysis, core module involving three-carbon compounds (M00002)
PRPP biosynthesis, ribose-5P => PRPP (M00005)
Pentose phosphate pathway, non-oxidative phase, fructose-6P => ribose-5P (M00007)
Proline biosynthesis, glutamate => proline (M00015)
Lysine biosynthesis, succinyl-DAP pathway, aspartate => lysine (M00016)
Methionine biosynthesis, aspartate => homoserine => methionine (M00017)
Threonine biosynthesis, aspartate => homoserine => threonine (M00018)
Isoleucine biosynthesis, threonine => 2-oxobutanoate => isoleucine (M00570)
Leucine biosynthesis, 2-oxoisovalerate => 2-oxoisocaproate (M00432)
Arginine biosynthesis, ornithine => arginine (M00844)
